One subsystem of 1515746.3 (emmamglass/ProbioticsAndWomensHealth), a genome-scale metabolic model of Shewanella mangrovi: 7 reactions and 7 genes.
The model file names no subsystems; reactions are grouped by the subsystem or pathway that their identifiers have in BiGG, VMH, KEGG or MetaCyc, so a group may be only a fragment of its pathway.
Identifiers like lgl:AO203_08880 are KEGG genes, often of other species, which seem to stand in for this genome's matching genes.

reaction | equation | compartment | EC | gene rule | PMID
5-fluoromuconolactone lactonohydrolase | 5-Fluoromuconolactone + H2O ⇌ F- + 2 H+ + Maleylacetate | cytosol | 3.1.1.45 | lgl:AO203_08880 or vfu:vfu_A01020 or lfp:Y981_00585 or moc:BB934_10560 or calt:Cal6303_1875 or thc:TCCBUS3UF1_17280 | -
4-fluoromuconolactone lactonohydrolase | 4-Fluoromuconolactone + H2O ⇌ 2 H+ + F- + Maleylacetate | cytosol | 3.1.1.45 | lgl:AO203_08880 or vfu:vfu_A01020 or lfp:Y981_00585 or moc:BB934_10560 or calt:Cal6303_1875 or thc:TCCBUS3UF1_17280 | -
4-fluorobenzoate,NADH:oxygen oxidoreductase (1,2-hydroxylating) | 4-Fluorobenzoate + NADH + O2 + H+ ⇌ 4-Fluorocyclohexadiene-cis,cis-1,2-diol-1-carboxylate + NAD | cytosol | 1.14.12.10 | sphi:TS85_21690 | -
2-fluorobenzoate,NADH:oxygen oxidoreductase (1,2-hydroxylating) | 2-Fluorobenzoate + NADH + O2 + H+ ⇌ 2-Fluorocyclohexadiene-cis,cis-1,2-diol-1-carboxylate + NAD | cytosol | 1.14.12.10 | sphi:TS85_21690 | -
3-fluorobenzoate,NADH:oxygen oxidoreductase (1,2-hydroxylating) | 3-Fluorobenzoate + NADH + O2 + H+ ⇌ 3-Fluorocyclohexadiene-cis,cis-1,2-diol-1-carboxylate + NAD | cytosol | 1.14.12.10 | sphi:TS85_21690 | -
2-fluorobenzoate,NADH:oxygen oxidoreductase (1,2-hydroxylating) | NADH + O2 + H+ + 2-Fluorobenzoate ⇌ 6-Fluorocyclohexadiene-cis,cis-1,2-diol-1-carboxylate + NAD | cytosol | 1.14.12.10 | sphi:TS85_21690 | -
3-fluorobenzoate,NADH:oxygen oxidoreductase (1,2-hydroxylating) | NADH + O2 + H+ + 3-Fluorobenzoate ⇌ 5-Fluorocyclohexadiene-cis,cis-1,2-diol-1-carboxylate + NAD | cytosol | 1.14.12.10 | sphi:TS85_21690 | -

Subsystem: Fluorobenzoate degradation